model_modified (SysBioChalmers/EnzymeConstrained_humanModels): Ascorbate and aldarate metabolism
Organism: Homo sapiens
3 reactions and 5 genes.

- dehydroascorbic acid + NADPH => ascorbate + NADP+ in the cytosol. HMR_6396, encoded by GLRX2 or GLRX.
- D-glucurono-6,3-lactone + H2O <=> glucuronate + H+ in the endoplasmic reticulum. HMR_8345, no gene assigned.
- D-glucurono-6,3-lactone + 2 H2O + NAD+ => D-glucarate + 3 H+ + NADH in the cytosol. HMR_8349 (EC 1.2.1.3), encoded by ALDH3A2 or ALDH1B1 or ALDH9A1.